# Cardiolipin Biosynthesis CL(10:0/17:0/17:0/22:0) (SMP0178387)

Organism: Homo sapiens
Category: Metabolic

## Description
Cardiolipin (CL) is an important component of the inner mitochondrial membrane where it constitutes about 20% of the total lipid composition. It is essential for the optimal function of numerous enzymes that are involved in mitochondrial energy metabolism (Wikipedia). Cardiolipin biosynthesis occurs mainly in the mitochondria, but there also exists an alternative synthesis route for CDP-diacylglycerol that takes place in the endoplasmic reticulum. This second route may supplement this pathway. All membrane-localized enzymes are coloured dark green in the image. First, dihydroxyacetone phosphate (or glycerone phosphate) from glycolysis is used by the cytosolic enzyme glycerol-3-phosphate dehydrogenase [NAD(+)] to synthesize sn-glycerol 3-phosphate. Second, the mitochondrial outer membrane enzyme glycerol-3-phosphate acyltransferase esterifies an acyl-group to the sn-1 position of sn-glycerol 3-phosphate to form 1-acyl-sn-glycerol 3-phosphate (lysophosphatidic acid or LPA). Third, the enzyme 1-acyl-sn-glycerol-3-phosphate acyltransferase converts LPA into phosphatidic acid (PA or 1,2-diacyl-sn-glycerol 3-phosphate) by esterifying an acyl-group to the sn-2 position of the glycerol backbone. PA is then transferred to the inner mitochondrial membrane to continue cardiolipin synthesis. Fourth, magnesium-dependent phosphatidate cytidylyltransferase catalyzes the conversion of PA into CDP-diacylglycerol. Fifth, CDP-diacylglycerol--glycerol-3-phosphate 3-phosphatidyltransferase synthesizes phosphatidylglycerophosphate (PGP). Sixth, phosphatidylglycerophosphatase and protein-tyrosine phosphatase dephosphorylates PGP to form phosphatidylglycerol (PG). Last, cardiolipin synthase catalyzes the synthesis of cardiolipin by transferring a phosphatidyl group from a second CDP-diacylglycerol to PG. It requires a divalent metal cation cofactor.

## Reactions among these elements
1. Dihydroxyacetone phosphate + NADH => Glycerol 3-phosphate + NAD; enzyme: Glycerol-3-phosphate dehydrogenase [NAD(+)], cytoplasmic (GPD1)
2. Decanoyl-CoA + Glycerol 3-phosphate => Coenzyme A + LysoPA(10:0/0:0); enzyme: Glycerol-3-phosphate acyltransferase (GPAM), glycerol-3-phosphate acyltransferase
3. LysoPA(10:0/0:0) + Heptadecanoyl-CoA => Coenzyme A + PA(10:0/17:0); enzyme: 1-Acyl-sn-glycerol-3-phosphate acyltransferase epsilon

## Proteins
Glycerol-3-phosphate dehydrogenase [NAD(+)], cytoplasmic (GPD1, P21695); 1-Acyl-sn-glycerol-3-phosphate acyltransferase epsilon (AGPAT5, Q9NUQ2); Phosphatidate cytidylyltransferase 2 (CDS2, O95674); CDP-diacylglycerol--glycerol-3-phosphate 3-phosphatidyltransferase, mitochondrial (PGS1, Q32NB8); Phosphatidylglycerophosphatase and protein-tyrosine phosphatase 1 (PTPMT1, Q8WUK0); Glycerol-3-phosphate acyltransferase

## Genes in the diagram
GPAM

## Metabolites
Coenzyme A; Cytidine monophosphate; Cytidine triphosphate; Decanoyl-CoA; Dihydroxyacetone phosphate; Glycerol 3-phosphate; Heptadecanoyl-CoA; Hydrogen Ion; LysoPA(10:0/0:0); NAD; NADH; PA(10:0/17:0); PG(16:0/16:0); Phosphate; Pyrophosphate; Water

## References
PMID 16678169, PMID 21173190, PMID 22409430, PMID 16460752, PMID 24549054, PMID 7772607, PMID 14702039, PMID 17974005